m9-EX_fru_e:10.0Context_Model (extrevaro/e-merlin), a genome-scale metabolic model of Escherichia coli str. K-12 substr. MG1655: subsystems with one or two reactions
The model file names no subsystems; reactions are grouped by the subsystem or pathway that their identifiers have in BiGG, VMH, KEGG or MetaCyc, so a group may be only a fragment of its pathway.

Benzoate degradation
1. 3-oxoadipyl-CoA thiolase (3OXCOAT), EC 2.3.1.16, 2.3.1.174
   CoA + 3-Oxoadipyl-CoA => Acetyl-CoA + Succinyl-CoA  (cytosol)
   Genes: paaJ

Methylglyoxal Metabolism
1. Methylglyoxal synthase (MGSA), EC 4.2.3.3
   Dihydroxyacetone phosphate => Methylglyoxal + Phosphate  (cytosol)
   Genes: mgsA
2. Aldose reductase (methylglyoxal) (ALR2), EC 1.1.1, 1.1.1.-
   H+ + Methylglyoxal + NADPH => Acetol cytosol + NADP+  (cytosol)
   Genes: dkgB or yeaE or gpr or dkgA

Sulfite metabolism
1. Cyanide sulfurtransferase (CYANST), EC 2.8.1.1
   Hydrogen cyanide + Thiosulfate => H+ + Thiocyanate + Sulfite  (cytosol)
   Genes: glpE

Iron uptake and metabolism
1. Flavodoxin reductase (NADPH) (FLDR2)
   2 Flavodoxin semi oxidized + NADPH => 2 Flavodoxin reduced + H+ + NADP+  (cytosol)
   Genes: (fldA and fpr) or (fldB and fpr)

Glutamate metabolism
1. Glutamine synthetase (GLNS), EC 6.3.1.2
   ATP C10H12N5O13P3 + L-Glutamate + Ammonium => ADP C10H12N5O10P2 + L-Glutamine + H+ + Phosphate  (cytosol)
   Genes: puuA or glnA
2. Glutamate dehydrogenase (NADP) (GLUDy), EC 1.4.1.13, 1.4.1.3, 1.4.1.4
   L-Glutamate + H2O + NADP+ <=> 2-Oxoglutarate + H+ + NADPH + Ammonium  (cytosol)
   Genes: gdhA

Glyoxylate Metabolism
1. Glyoxalate carboligase (GLXCL), EC 4.1.1.47
   2 Glyoxylate + H+ => 2-Hydroxy-3-oxopropanoate + CO2  (cytosol)
   Genes: gcl
2. Glycerate kinase (GLYCK), EC 2.7.1.31
   ATP C10H12N5O13P3 + (R)-Glycerate => 3-Phospho-D-glycerate + ADP C10H12N5O10P2 + H+  (cytosol)
   Genes: glxK

Butanoate metabolism
1. HCO3 equilibration reaction (HCO3E), EC 4.2.1.1
   CO2 + H2O <=> H+ + Bicarbonate  (cytosol)
   Genes: can or cynT

ROS Detoxification
1. Superoxide dismutase (SPODM), EC 1.15.1.1
   2 H+ + 2 Superoxide anion => Hydrogen peroxide + O2  (cytosol)
   Genes: sodB or sodA Closed in the default model.

tRNA charging
1. Tryptophanyl-tRNA synthetase (TRPTRS), EC 6.1.1.2
   ATP C10H12N5O13P3 + TRNA(Trp) + L-Tryptophan => AMP C10H12N5O7P + Diphosphate + L-Tryptophanyl-tRNA(Trp)  (cytosol)
   Genes: trpS